KBase model GCF_000020485.1: Lysine biosynthesis
Organism: Halothermothrix orenii H 168
7 reactions and 5 genes.
The model file names no subsystems; reactions are grouped by the subsystem or pathway that their identifiers have in BiGG, VMH, KEGG or MetaCyc, so a group may be only a fragment of its pathway.

reaction | equation | compartment | EC | gene rule | PMID
LL-2,6-Diaminoheptanedioate 2-epimerase | LL-2,6-Diaminopimelate <-> meso-2,6-Diaminopimelate | cytosol | 5.1.1.7 | HORE_RS06060 | -
UDP-N-acetylmuramoyl-L-alanyl-D-glutamate:(L)-meso-2,6-diaminoheptanedioate gamma-ligase (ADP-forming) | ATP + meso-2,6-Diaminopimelate + UDP-N-acetylmuramoyl-L-alanyl-D-glutamate -> ADP + Phosphate + H+ + UDP-N-acetylmuramoyl-L-alanyl-D-gamma-glutamyl-meso-2-6-diaminopimelate | cytosol | 6.3.2.13 | HORE_RS00435 and HORE_RS04765 | -
UDP-N-acetylmuramoyl-L-alanyl-D-glutamyl-meso-2,6-diaminoheptanedioate:D-alanyl-D-alanine ligase(ADP-forming) | ATP + Ala-Ala + UDP-N-acetylmuramoyl-L-alanyl-D-gamma-glutamyl-meso-2-6-diaminopimelate -> ADP + Phosphate + H+ + UDP-N-acetylmuramoyl-L-alanyl-D-glutamyl-6-carboxy-L-lysyl-D-alanyl- D-alanine | cytosol | 6.3.2.10, 6.3.2.15 | - | -
meso-2,6-diaminoheptanedioate carboxy-lyase (L-lysine-forming) | H+ + meso-2,6-Diaminopimelate -> CO2 + L-Lysine | cytosol | 4.1.1.20 | HORE_RS03780 | -
rxn03012 | L-2-Amino-6-oxopimelate -> H2O + H+ + tetrahydrodipicolinate | cytosol | 3.5.99.- | - | -
acetyl-CoA:2-oxoglutarate C-acetyltransferase (thioester-hydrolysing, carboxymethyl forming) | H2O + Acetyl-CoA + 2-Oxoglutarate -> CoA + H+ + Homocitrate | cytosol | 2.3.3.14, 4.1.3.21 | HORE_RS04235 | -
2,3,4,5-Tetrahydrodipicolinate:NADP+ oxidoreductase | NADPH + H+ + Dihydrodipicolinate -> NADP + tetrahydrodipicolinate | cytosol | 1.3.1.26 | - | -